One subsystem of Listeria_monocytogenes_SLCC_7179 (opencobra/cobratoolbox), a genome-scale metabolic model of Listeria monocytogenes: 4 reactions and 5 genes.

- D-Erythrose 4-phosphate + H2O + NAD+ <=> 4-Phospho-D-erythronate + 2 H+ + NADH in the cytosol. Erythrose 4-phosphate dehydrogenase (EC 1.2.1.72), encoded by 879090.7.peg.2375.
- Glyceraldehyde 3-phosphate + L-glutamine + D-ribulose 5-phosphate(2-) => L-glutamate(1-) + 3 H2O + H+ + phosphate + Pyridoxal 5-phosphate in the cytosol. Pyridoxine biosynthesis glutamine amidotransferase, encoded by 879090.7.peg.2081 or 879090.7.peg.2082.
- L-glutamate(1-) + 2-Oxo-3-hydroxy-4-phosphobutanoate <=> 2-Oxoglutarate + O-Phospho-4-hydroxy-L-threonine in the cytosol. O-Phospho-4-hydroxy-L-threonine:2-oxoglutarate aminotransferase (EC 2.6.1.52), encoded by 879090.7.peg.2810.
- H2O + O-Phospho-4-hydroxy-L-threonine => 4-Hydroxy-L-threonine + phosphate in the cytosol. 4-Hydroxy-L-threonine synthase (EC 4.2.3, 4.2.3.1), encoded by 879090.7.peg.2465.

Genes: 879090.7.peg.2465, 879090.7.peg.2375, 879090.7.peg.2810, 879090.7.peg.2081, 879090.7.peg.2082

Subsystem: Vitamin B6 metabolism